A KEGG organism pathway
Organism: Moraxella catarrhalis 25240 (Prokaryotes > Bacteria > other Gammaproteobacteria > Moraxella)
The steps and any description are KEGG's general ones. This genome's genes are matched to them by orthology.

Reaction sequence 1:
(1) Pyruvate => (S)-2-Acetolactate. (S)-2-Acetolactate + CO2 <=> 2 Pyruvate (R00226, EC 2.2.1.6). Catalysed by acetolactate synthase I/II/III large subunit: ilvB (DR90_395); acetolactate synthase I/III small subunit: ilvN (DR90_396).
(2) (S)-2-Acetolactate <=> 3-Hydroxy-3-methyl-2-oxobutanoic acid (R05071, EC 1.1.1.86). Catalysed by ketol-acid reductoisomerase: ilvC (DR90_397).
(3) 3-Hydroxy-3-methyl-2-oxobutanoic acid => (R)-2,3-Dihydroxy-3-methylbutanoate. (R)-2,3-Dihydroxy-3-methylbutanoate + NADP+ <=> 3-Hydroxy-3-methyl-2-oxobutanoic acid + NADPH + H+ (R04440, EC 1.1.1.86). Catalysed by ketol-acid reductoisomerase: ilvC.
- Alternative to steps 2-3: (S)-2-Acetolactate => (R)-2,3-Dihydroxy-3-methylbutanoate. (R)-2,3-Dihydroxy-3-methylbutanoate + NADP+ <=> (S)-2-Acetolactate + NADPH + H+ (R04439, EC 1.1.1.86). Catalysed by ketol-acid reductoisomerase: ilvC.
(4) (R)-2,3-Dihydroxy-3-methylbutanoate => 3-Methyl-2-oxobutanoic acid. (R)-2,3-Dihydroxy-3-methylbutanoate <=> 3-Methyl-2-oxobutanoic acid + H2O (R04441, EC 4.2.1.9). Catalysed by dihydroxy-acid dehydratase: ilvD (DR90_1442).
(5) 3-Methyl-2-oxobutanoic acid <=> L-Valine. L-Valine + 2-Oxoglutarate <=> 3-Methyl-2-oxobutanoic acid + L-Glutamate (R01214, EC 2.6.1.42). Catalysed by branched-chain amino acid aminotransferase: ilvE (DR90_771).
(6) New starting compound: 2-Oxobutanoate => (S)-2-Aceto-2-hydroxybutanoate. Pyruvate + 2-Oxobutanoate <=> (S)-2-Aceto-2-hydroxybutanoate + CO2 (R08648, EC 2.2.1.6). Catalysed by acetolactate synthase I/II/III large subunit: ilvB; acetolactate synthase I/III small subunit: ilvN.
(7) (S)-2-Aceto-2-hydroxybutanoate <=> (R)-3-Hydroxy-3-methyl-2-oxopentanoate (R05069, EC 1.1.1.86). Catalysed by ketol-acid reductoisomerase: ilvC.
(8) (R)-3-Hydroxy-3-methyl-2-oxopentanoate => (R)-2,3-Dihydroxy-3-methylpentanoate. (R)-2,3-Dihydroxy-3-methylpentanoate + NADP+ <=> (R)-3-Hydroxy-3-methyl-2-oxopentanoate + NADPH + H+ (R05068, EC 1.1.1.86). Catalysed by ketol-acid reductoisomerase: ilvC.
(9) (R)-2,3-Dihydroxy-3-methylpentanoate => (S)-3-Methyl-2-oxopentanoic acid. (R)-2,3-Dihydroxy-3-methylpentanoate <=> (S)-3-Methyl-2-oxopentanoic acid + H2O (R05070, EC 4.2.1.9). Catalysed by dihydroxy-acid dehydratase: ilvD.
(10) (S)-3-Methyl-2-oxopentanoic acid <=> L-Isoleucine. L-Isoleucine + 2-Oxoglutarate <=> (S)-3-Methyl-2-oxopentanoic acid + L-Glutamate (R02199, EC 2.6.1.42). Catalysed by branched-chain amino acid aminotransferase: ilvE.

Reaction sequence 2:
(1) 5-Phospho-alpha-D-ribose 1-diphosphate => 1-(5-Phospho-D-ribosyl)-ATP. 1-(5-Phospho-D-ribosyl)-ATP + Diphosphate <=> ATP + 5-Phospho-alpha-D-ribose 1-diphosphate (R01071, EC 2.4.2.17). Catalysed by ATP phosphoribosyltransferase: hisG (DR90_212); ATP phosphoribosyltransferase regulatory subunit: DR90_1068.
(2) 1-(5-Phospho-D-ribosyl)-ATP => Phosphoribosyl-AMP. 1-(5-Phospho-D-ribosyl)-ATP + H2O <=> Phosphoribosyl-AMP + Diphosphate (R04035, EC 3.6.1.31). Catalysed by phosphoribosyl-AMP cyclohydrolase / phosphoribosyl-ATP pyrophosphohydrolase: hisE (DR90_1767).
(3) Phosphoribosyl-AMP => 5-(5-Phospho-D-ribosylaminoformimino)-1-(5-phosphoribosyl)-imidazole-4-carboxamide. Phosphoribosyl-AMP + H2O <=> 5-(5-Phospho-D-ribosylaminoformimino)-1-(5-phosphoribosyl)-imidazole-4-carboxamide (R04037, EC 3.5.4.19). Catalysed by phosphoribosyl-AMP cyclohydrolase / phosphoribosyl-ATP pyrophosphohydrolase: hisE.
(4) 5-(5-Phospho-D-ribosylaminoformimino)-1-(5-phosphoribosyl)-imidazole-4-carboxamide <=> N-(5'-Phospho-D-1'-ribulosylformimino)-5-amino-1-(5''-phospho-D-ribosyl)-4-imidazolecarboxamide (R04640, EC 5.3.1.16). Catalysed by phosphoribosylformimino-5-aminoimidazole carboxamide ribotide isomerase: hisA (DR90_470).
(5) N-(5'-Phospho-D-1'-ribulosylformimino)-5-amino-1-(5''-phospho-D-ribosyl)-4-imidazolecarboxamide => D-erythro-1-(Imidazol-4-yl)glycerol 3-phosphate. N-(5'-Phospho-D-1'-ribulosylformimino)-5-amino-1-(5''-phospho-D-ribosyl)-4-imidazolecarboxamide + L-Glutamine <=> D-erythro-1-(Imidazol-4-yl)glycerol 3-phosphate + 1-(5'-Phosphoribosyl)-5-amino-4-imidazolecarboxamide + L-Glutamate (R04558, EC 4.3.2.10). Catalysed by imidazole glycerol-phosphate synthase subunit HisF: hisF (DR90_177); imidazole glycerol-phosphate synthase subunit HisH: hisH (DR90_121).
(6) D-erythro-1-(Imidazol-4-yl)glycerol 3-phosphate => 3-(Imidazol-4-yl)-2-oxopropyl phosphate. D-erythro-1-(Imidazol-4-yl)glycerol 3-phosphate <=> 3-(Imidazol-4-yl)-2-oxopropyl phosphate + H2O (R03457, EC 4.2.1.19). Catalysed by imidazoleglycerol-phosphate dehydratase: DR90_122.
(7) 3-(Imidazol-4-yl)-2-oxopropyl phosphate => L-Histidinol phosphate. L-Histidinol phosphate + 2-Oxoglutarate <=> 3-(Imidazol-4-yl)-2-oxopropyl phosphate + L-Glutamate (R03243, EC 2.6.1.9). Catalysed by histidinol-phosphate aminotransferase: hisC (DR90_214).
(8) L-Histidinol phosphate => L-Histidinol. L-Histidinol phosphate + H2O <=> L-Histidinol + Orthophosphate (R03013, EC 3.1.3.15). Catalysed by histidinol-phosphatase: DR90_1265.
(9) L-Histidinol => L-Histidinal. L-Histidinol + NAD+ <=> L-Histidinal + NADH + H+ (R03012, EC 1.1.1.23). Catalysed by histidinol dehydrogenase: hisD (DR90_213).
(10) L-Histidinal => L-Histidine. L-Histidinal + H2O + NAD+ <=> L-Histidine + NADH + H+ (R01163, EC 1.1.1.23). Catalysed by histidinol dehydrogenase: hisD.

Reaction sequence 3:
(1) Phosphoenolpyruvate + D-Erythrose 4-phosphate => 2-Dehydro-3-deoxy-D-arabino-heptonate 7-phosphate. Phosphoenolpyruvate + D-Erythrose 4-phosphate + H2O <=> 2-Dehydro-3-deoxy-D-arabino-heptonate 7-phosphate + Orthophosphate (R01826, EC 2.5.1.54). Catalysed by 3-deoxy-7-phosphoheptulonate synthase: DR90_748.
(2) 2-Dehydro-3-deoxy-D-arabino-heptonate 7-phosphate => 3-Dehydroquinate. 2-Dehydro-3-deoxy-D-arabino-heptonate 7-phosphate <=> 3-Dehydroquinate + Orthophosphate (R03083, EC 4.2.3.4). Catalysed by 3-dehydroquinate synthase: aroB (DR90_493).
(3) 3-Dehydroquinate => 3-Dehydroshikimate. 3-Dehydroquinate <=> 3-Dehydroshikimate + H2O (R03084, EC 4.2.1.10). Catalysed by 3-dehydroquinate dehydratase II: aroQ (DR90_805).
(4) 3-Dehydroshikimate => Shikimate. Shikimate + NADP+ <=> 3-Dehydroshikimate + NADPH + H+ (R02413, EC 1.1.1.25). Catalysed by shikimate dehydrogenase: aroE (DR90_1672).
(5) Shikimate => Shikimate 3-phosphate. ATP + Shikimate <=> ADP + Shikimate 3-phosphate (R02412, EC 2.7.1.71). Catalysed by shikimate kinase: DR90_492.
(6) Shikimate 3-phosphate => 5-O-(1-Carboxyvinyl)-3-phosphoshikimate. Phosphoenolpyruvate + Shikimate 3-phosphate <=> Orthophosphate + 5-O-(1-Carboxyvinyl)-3-phosphoshikimate (R03460, EC 2.5.1.19). Catalysed by cyclohexadieny/prephenate dehydrogenase / 3-phosphoshikimate 1-carboxyvinyltransferase: aroA (DR90_991).
(7) 5-O-(1-Carboxyvinyl)-3-phosphoshikimate => Chorismate. 5-O-(1-Carboxyvinyl)-3-phosphoshikimate <=> Chorismate + Orthophosphate (R01714, EC 4.2.3.5). Catalysed by chorismate synthase: aroC (DR90_754).

Reaction sequence 4:
(1) Chorismate => Anthranilate. Chorismate + Ammonia <=> Anthranilate + Pyruvate + H2O (R00985, EC 4.1.3.27). Catalysed by anthranilate synthase component I: DR90_1663; anthranilate synthase component II: trpG (DR90_1024). Alternatively: Chorismate + L-Glutamine <=> Anthranilate + Pyruvate + L-Glutamate (R00986, EC 4.1.3.27). Catalysed by anthranilate synthase component I: DR90_1663; anthranilate synthase component II: trpG.
(2) Anthranilate => N-(5-Phospho-D-ribosyl)anthranilate. N-(5-Phospho-D-ribosyl)anthranilate + Diphosphate <=> Anthranilate + 5-Phospho-alpha-D-ribose 1-diphosphate (R01073, EC 2.4.2.18). Catalysed by anthranilate phosphoribosyltransferase: trpD (DR90_1025).
(3) N-(5-Phospho-D-ribosyl)anthranilate <=> 1-(2-Carboxyphenylamino)-1-deoxy-D-ribulose 5-phosphate (R03509, EC 5.3.1.24). Catalysed by phosphoribosylanthranilate isomerase: DR90_503.
(4) 1-(2-Carboxyphenylamino)-1-deoxy-D-ribulose 5-phosphate => Indoleglycerol phosphate. 1-(2-Carboxyphenylamino)-1-deoxy-D-ribulose 5-phosphate <=> Indoleglycerol phosphate + CO2 + H2O (R03508, EC 4.1.1.48). Catalysed by indole-3-glycerol phosphate synthase: DR90_1026.
(5) Indoleglycerol phosphate => L-Tryptophan. L-Serine + Indoleglycerol phosphate <=> L-Tryptophan + D-Glyceraldehyde 3-phosphate + H2O (R02722, EC 4.2.1.20). Catalysed by tryptophan synthase alpha chain: trpA (DR90_505); tryptophan synthase beta chain: trpB (DR90_504).

Reaction sequence 5:
(1) L-Aspartate => 4-Phospho-L-aspartate. ATP + L-Aspartate <=> ADP + 4-Phospho-L-aspartate (R00480, EC 2.7.2.4). Catalysed by aspartate kinase: DR90_1333.
(2) 4-Phospho-L-aspartate => L-Aspartate 4-semialdehyde. L-Aspartate 4-semialdehyde + Orthophosphate + NADP+ <=> 4-Phospho-L-aspartate + NADPH + H+ (R02291, EC 1.2.1.11). Catalysed by aspartate-semialdehyde dehydrogenase: asd (DR90_677).
(3) L-Aspartate 4-semialdehyde => L-Homoserine. L-Homoserine + NAD+ <=> L-Aspartate 4-semialdehyde + NADH + H+ (R01773, EC 1.1.1.3). Catalysed by homoserine dehydrogenase: DR90_1421. Alternatively: L-Homoserine + NADP+ <=> L-Aspartate 4-semialdehyde + NADPH + H+ (R01775, EC 1.1.1.3). Catalysed by homoserine dehydrogenase: DR90_1421.
(4) L-Homoserine => O-Phospho-L-homoserine. ATP + L-Homoserine <=> ADP + O-Phospho-L-homoserine (R01771, EC 2.7.1.39). Catalysed by homoserine kinase type II: DR90_178.
(5) O-Phospho-L-homoserine => L-Threonine. O-Phospho-L-homoserine + H2O <=> L-Threonine + Orthophosphate (R01466, EC 4.2.3.1). Catalysed by threonine synthase: thrC (DR90_86).

Reaction sequence 6:
(1) 3-Phospho-D-glycerate <=> 3-Phosphonooxypyruvate. 3-Phospho-D-glycerate + NAD+ <=> 3-Phosphonooxypyruvate + NADH + H+ (R01513, EC 1.1.1.95). Catalysed by D-3-phosphoglycerate dehydrogenase / 2-oxoglutarate reductase: DR90_1641.
(2) 3-Phosphonooxypyruvate <=> O-Phospho-L-serine. O-Phospho-L-serine + 2-Oxoglutarate <=> 3-Phosphonooxypyruvate + L-Glutamate (R04173, EC 2.6.1.52). Catalysed by phosphoserine aminotransferase: serC (DR90_710).
(3) O-Phospho-L-serine => L-Serine. O-Phospho-L-serine + H2O <=> L-Serine + Orthophosphate (R00582, EC 3.1.3.3). Catalysed by phosphoserine phosphatase: serB (DR90_1484).

Reaction sequence 7:
(1) Chorismate <=> Prephenate (R01715, EC 5.4.99.5). Catalysed by chorismate mutase / prephenate dehydratase: pheA (DR90_992).
(2) Prephenate => Phenylpyruvate. Prephenate <=> Phenylpyruvate + H2O + CO2 (R01373, EC 4.2.1.51). Catalysed by chorismate mutase / prephenate dehydratase: pheA.
(3) Phenylpyruvate => L-Phenylalanine. L-Phenylalanine + 2-Oxoglutarate <=> Phenylpyruvate + L-Glutamate (R00694, EC 2.6.1.57, 2.6.1.9). Catalysed by histidinol-phosphate aminotransferase: hisC; aromatic-amino-acid transaminase: tyrB (DR90_153).

Reaction sequence 8:
(1) Chorismate => Prephenate. Reaction R01715 (pheA), as in step 1 of reaction sequence 7.
(2) Prephenate => L-Arogenate. Oxaloacetate + L-Arogenate <=> L-Aspartate + Prephenate (R01731, EC 2.6.1.57). Catalysed by aromatic-amino-acid transaminase: tyrB.
(3) L-Arogenate => L-Tyrosine. L-Arogenate + NAD+ <=> L-Tyrosine + CO2 + NADH + H+ (R00732, EC 1.3.1.43). Catalysed by cyclohexadieny/prephenate dehydrogenase / 3-phosphoshikimate 1-carboxyvinyltransferase: aroA.

Reaction sequence 9:
(1) Oxaloacetate + Acetyl-CoA => Citrate. Citrate + CoA <=> Acetyl-CoA + H2O + Oxaloacetate (R00351, EC 2.3.3.1). Catalysed by citrate synthase: gltA (DR90_17).
(2) Citrate => Isocitrate. Citrate <=> cis-Aconitate + H2O (R01325, EC 4.2.1.3). Catalysed by aconitate hydratase 2 / 2-methylisocitrate dehydratase: acnB (DR90_1510). Then: Isocitrate <=> cis-Aconitate + H2O (R01900, EC 4.2.1.3). Catalysed by aconitate hydratase 2 / 2-methylisocitrate dehydratase: acnB. Alternatively: Citrate <=> Isocitrate (R01324, EC 4.2.1.3). Catalysed by aconitate hydratase 2 / 2-methylisocitrate dehydratase: acnB.
(3) Isocitrate => 2-Oxoglutarate. Isocitrate + NADP+ <=> Oxalosuccinate + NADPH + H+ (R01899, EC 1.1.1.42). Catalysed by isocitrate dehydrogenase: DR90_1577. Then: Oxalosuccinate <=> 2-Oxoglutarate + CO2 (R00268, EC 1.1.1.42). Catalysed by isocitrate dehydrogenase: DR90_1577. Alternatively: Isocitrate + NADP+ <=> 2-Oxoglutarate + CO2 + NADPH + H+ (R00267, EC 1.1.1.42). Catalysed by isocitrate dehydrogenase: DR90_1577.

Reaction sequence 10:
(1) Carbamoyl phosphate + L-Ornithine => L-Citrulline. Carbamoyl phosphate + L-Ornithine <=> Orthophosphate + L-Citrulline (R01398, EC 2.1.3.3). Catalysed by ornithine carbamoyltransferase: argF (DR90_1017).
(2) L-Citrulline + L-Aspartate => N-(L-Arginino)succinate. ATP + L-Citrulline + L-Aspartate <=> AMP + Diphosphate + N-(L-Arginino)succinate (R01954, EC 6.3.4.5). Catalysed by argininosuccinate synthase: argG (DR90_591).
(3) N-(L-Arginino)succinate => L-Arginine + Fumarate. N-(L-Arginino)succinate <=> Fumarate + L-Arginine (R01086, EC 4.3.2.1). Catalysed by argininosuccinate lyase: argH (DR90_61).

Reaction sequence 11:
(1) L-Serine => O-Acetyl-L-serine. L-Serine + Acetyl-CoA <=> O-Acetyl-L-serine + CoA (R00586, EC 2.3.1.30). Catalysed by serine O-acetyltransferase: cysE (DR90_731).
(2) O-Acetyl-L-serine + Hydrogen sulfide => L-Cysteine. O-Acetyl-L-serine + Hydrogen sulfide <=> L-Cysteine + Acetate (R00897, EC 2.5.1.47). Catalysed by cysteine synthase: cysK (DR90_135).

Reaction sequence 12 (genes listed for only part of it):
(1) L-Aspartate => 4-Phospho-L-aspartate. Reaction R00480 (DR90_1333), as in step 1 of reaction sequence 5.
(2) 4-Phospho-L-aspartate => L-Aspartate 4-semialdehyde. Reaction R02291 (asd), as in step 2 of reaction sequence 5.
(3) L-Aspartate 4-semialdehyde => (2S,4S)-4-Hydroxy-2,3,4,5-tetrahydrodipicolinate. L-Aspartate 4-semialdehyde + Pyruvate <=> (2S,4S)-4-Hydroxy-2,3,4,5-tetrahydrodipicolinate + H2O (R10147, EC 4.3.3.7). Catalysed by 4-hydroxy-tetrahydrodipicolinate synthase: dapA (DR90_1667).
(4) (2S,4S)-4-Hydroxy-2,3,4,5-tetrahydrodipicolinate => 2,3,4,5-Tetrahydrodipicolinate. 2,3,4,5-Tetrahydrodipicolinate + NAD+ + H2O <=> (2S,4S)-4-Hydroxy-2,3,4,5-tetrahydrodipicolinate + NADH + H+ (R04198, EC 1.17.1.8). Catalysed by 4-hydroxy-tetrahydrodipicolinate reductase: dapB (DR90_32). Alternatively: 2,3,4,5-Tetrahydrodipicolinate + NADP+ + H2O <=> (2S,4S)-4-Hydroxy-2,3,4,5-tetrahydrodipicolinate + NADPH + H+ (R04199, EC 1.17.1.8). Catalysed by 4-hydroxy-tetrahydrodipicolinate reductase: dapB.
(5) 2,3,4,5-Tetrahydrodipicolinate => N-Succinyl-2-L-amino-6-oxoheptanedioate. Succinyl-CoA + 2,3,4,5-Tetrahydrodipicolinate + H2O <=> CoA + N-Succinyl-2-L-amino-6-oxoheptanedioate (R04365, EC 2.3.1.117). Catalysed by 2,3,4,5-tetrahydropyridine-2,6-dicarboxylate N-succinyltransferase: dapD (DR90_1584).
(6) N-Succinyl-2-L-amino-6-oxoheptanedioate => N-Succinyl-LL-2,6-diaminoheptanedioate. Reaction R04475. No gene is listed for this step.
(7) N-Succinyl-LL-2,6-diaminoheptanedioate => LL-2,6-Diaminoheptanedioate. N-Succinyl-LL-2,6-diaminoheptanedioate + H2O <=> Succinate + LL-2,6-Diaminoheptanedioate (R02734, EC 3.5.1.18). Catalysed by succinyl-diaminopimelate desuccinylase: dapE (DR90_1611).
(8) LL-2,6-Diaminoheptanedioate <=> meso-2,6-Diaminoheptanedioate (R02735, EC 5.1.1.7). Catalysed by diaminopimelate epimerase: dapF (DR90_446).
(9) meso-2,6-Diaminoheptanedioate => L-Lysine. meso-2,6-Diaminoheptanedioate <=> L-Lysine + CO2 (R00451, EC 4.1.1.20). Catalysed by diaminopimelate decarboxylase: lysA (DR90_447).

Reaction sequence 13 (genes listed for only part of it):
(1) L-Aspartate => 4-Phospho-L-aspartate. Reaction R00480 (DR90_1333), as in step 1 of reaction sequence 5.
(2) 4-Phospho-L-aspartate => L-Aspartate 4-semialdehyde. Reaction R02291 (asd), as in step 2 of reaction sequence 5.
(3) L-Aspartate 4-semialdehyde => L-Homoserine. Reaction R01773 (DR90_1421), as in step 3 of reaction sequence 5. Alternatively: Reaction R01775 (DR90_1421), as in step 3 of reaction sequence 5.
(4) L-Homoserine => O-Succinyl-L-homoserine. Succinyl-CoA + L-Homoserine <=> CoA + O-Succinyl-L-homoserine (R01777, EC 2.3.1.46). Catalysed by homoserine O-acetyltransferase/O-succinyltransferase: metX (DR90_1415).
(5) O-Succinyl-L-homoserine => L-Cystathionine. Reaction R03260. No gene is listed for this step.
(6) From the product of step 3: L-Homoserine => O-Phospho-L-homoserine. Reaction R01771 (DR90_178), as in step 4 of reaction sequence 5.
(7) O-Phospho-L-homoserine => L-Cystathionine. Reaction R13363. No gene is listed for this step.
(8) L-Cystathionine => L-Homocysteine. L-Cystathionine + H2O <=> L-Homocysteine + Ammonia + Pyruvate (R01286, EC 4.4.1.13). Catalysed by cysteine-S-conjugate beta-lyase: DR90_31.
(9) L-Homocysteine => L-Methionine. 5-Methyltetrahydropteroyltri-L-glutamate + L-Homocysteine <=> Tetrahydropteroyltri-L-glutamate + L-Methionine (R04405, EC 2.1.1.14). Catalysed by 5-methyltetrahydropteroyltriglutamate--homocysteine methyltransferase: DR90_460.

Reaction sequence 14 (genes listed for only part of it):
(1) Glycerone phosphate <=> D-Glyceraldehyde 3-phosphate. D-Glyceraldehyde 3-phosphate <=> Glycerone phosphate (R01015, EC 5.3.1.1). Catalysed by triosephosphate isomerase (TIM): tpiA (DR90_191).
(2) D-Glyceraldehyde 3-phosphate <=> 3-Phospho-D-glyceroyl phosphate. D-Glyceraldehyde 3-phosphate + Orthophosphate + NAD+ <=> 3-Phospho-D-glyceroyl phosphate + NADH + H+ (R01061, EC 1.2.1.12). Catalysed by glyceraldehyde 3-phosphate dehydrogenase (phosphorylating): gapA (DR90_1269), gap (DR90_692).
(3) 3-Phospho-D-glyceroyl phosphate <=> 3-Phospho-D-glycerate. ATP + 3-Phospho-D-glycerate <=> ADP + 3-Phospho-D-glyceroyl phosphate (R01512, EC 2.7.2.3). Catalysed by phosphoglycerate kinase: DR90_866.
(4) 3-Phospho-D-glycerate <=> 2-Phospho-D-glycerate. 2-Phospho-D-glycerate <=> 3-Phospho-D-glycerate (R01518, EC 5.4.2.11, 5.4.2.12). Catalysed by 2,3-bisphosphoglycerate-dependent phosphoglycerate mutase: DR90_1054; 2,3-bisphosphoglycerate-independent phosphoglycerate mutase: gpmI (DR90_836).
(5) 2-Phospho-D-glycerate <=> Phosphoenolpyruvate. 2-Phospho-D-glycerate <=> Phosphoenolpyruvate + H2O (R00658, EC 4.2.1.11). Catalysed by enolase 1/2/3: eno (DR90_603).
(6) Phosphoenolpyruvate => Pyruvate. Reaction R00200. No gene is listed for this step.

Reaction sequence 15 (genes listed for only part of it):
(1) D-Fructose 6-phosphate + D-Glyceraldehyde 3-phosphate <=> D-Erythrose 4-phosphate + D-Xylulose 5-phosphate (R01067, EC 2.2.1.1). Catalysed by transketolase: tkt (DR90_1383).
(2) D-Erythrose 4-phosphate + D-Fructose 6-phosphate <=> Sedoheptulose 7-phosphate + D-Glyceraldehyde 3-phosphate. Reaction R08575. No gene is listed for this step.
(3) Sedoheptulose 7-phosphate + D-Glyceraldehyde 3-phosphate <=> D-Ribose 5-phosphate + D-Xylulose 5-phosphate (R01641, EC 2.2.1.1). Catalysed by transketolase: tkt.
(4) D-Xylulose 5-phosphate <=> D-Ribulose 5-phosphate. D-Ribulose 5-phosphate <=> D-Xylulose 5-phosphate (R01529, EC 5.1.3.1). Catalysed by ribulose-phosphate 3-epimerase: rpe (DR90_824).
(5) D-Ribulose 5-phosphate <=> D-Ribose 5-phosphate. D-Ribose 5-phosphate <=> D-Ribulose 5-phosphate (R01056, EC 5.3.1.6). Catalysed by ribose 5-phosphate isomerase A: rpiA (DR90_818).

Reaction sequence 16:
(1) Chorismate => Prephenate. Reaction R01715 (pheA), as in step 1 of reaction sequence 7.
(2) Prephenate => 3-(4-Hydroxyphenyl)pyruvate. Prephenate + NAD+ <=> 3-(4-Hydroxyphenyl)pyruvate + CO2 + NADH + H+ (R01728, EC 1.3.1.12). Catalysed by cyclohexadieny/prephenate dehydrogenase / 3-phosphoshikimate 1-carboxyvinyltransferase: aroA.
(3) 3-(4-Hydroxyphenyl)pyruvate => L-Tyrosine. L-Tyrosine + 2-Oxoglutarate <=> 3-(4-Hydroxyphenyl)pyruvate + L-Glutamate (R00734, EC 2.6.1.57, 2.6.1.9). Catalysed by histidinol-phosphate aminotransferase: hisC; aromatic-amino-acid transaminase: tyrB.

Reaction sequence 17 (genes listed for only part of it):
(1) Pyruvate => (R)-2-Methylmalate. Reaction R07399. No gene is listed for this step.
(2) (R)-2-Methylmalate => 2-Methylmaleate. (R)-2-Methylmalate <=> 2-Methylmaleate + H2O (R03896, EC 4.2.1.35). Catalysed by 3-isopropylmalate/(R)-2-methylmalate dehydratase large subunit: leuC (DR90_871); 3-isopropylmalate/(R)-2-methylmalate dehydratase small subunit: leuD (DR90_872).
(3) 2-Methylmaleate => D-erythro-3-Methylmalate. 2-Methylmaleate + H2O <=> D-erythro-3-Methylmalate (R03898, EC 4.2.1.35). Catalysed by 3-isopropylmalate/(R)-2-methylmalate dehydratase large subunit: leuC; 3-isopropylmalate/(R)-2-methylmalate dehydratase small subunit: leuD.
(4) D-erythro-3-Methylmalate => 2-Oxobutanoate. 2-Oxobutanoate + CO2 + NADH + H+ <=> D-erythro-3-Methylmalate + NAD+ (R00994, EC 1.1.1.85). Catalysed by 3-isopropylmalate dehydrogenase: leuB (DR90_874).

Further reactions:
- L-Glutamate => N-Acetyl-L-glutamate. Acetyl-CoA + L-Glutamate <=> CoA + N-Acetyl-L-glutamate (R00259, EC 2.3.1.1). Catalysed by amino-acid N-acetyltransferase: argA (DR90_1778).
- N-Acetyl-L-glutamate => N-Acetyl-L-glutamate 5-phosphate. ATP + N-Acetyl-L-glutamate <=> ADP + N-Acetyl-L-glutamate 5-phosphate (R02649, EC 2.7.2.8). Catalysed by acetylglutamate kinase: DR90_650.
- L-Threonine => 2-Oxobutanoate. L-Threonine <=> 2-Oxobutanoate + Ammonia (R00996, EC 4.3.1.19). Catalysed by threonine dehydratase: ilvA (DR90_1205).
- L-Methionine => S-Adenosyl-L-methionine. Orthophosphate + Diphosphate + S-Adenosyl-L-methionine <=> ATP + L-Methionine + H2O (R00177, EC 2.5.1.6). Catalysed by S-adenosylmethionine synthetase: metK (DR90_1277).
- L-Arginine => L-Ornithine + Urea. L-Arginine + H2O <=> L-Ornithine + Urea (R00551, EC 3.5.3.1). Catalysed by arginase: rocF (DR90_96).
- D-Fructose 1,6-bisphosphate <=> D-Glyceraldehyde 3-phosphate. D-Fructose 1,6-bisphosphate <=> Glycerone phosphate + D-Glyceraldehyde 3-phosphate (R01068, EC 4.1.2.13). Catalysed by fructose-bisphosphate aldolase, class II: fba (DR90_868).
- (S)-1-Pyrroline-5-carboxylate => L-Proline. L-Proline + NADP+ <=> (S)-1-Pyrroline-5-carboxylate + NADPH + H+ (R01251, EC 1.5.1.2). Catalysed by pyrroline-5-carboxylate reductase: proC (DR90_334).
- L-Arogenate => L-Phenylalanine. L-Arogenate <=> L-Phenylalanine + H2O + CO2 (R00691, EC 4.2.1.51). Catalysed by chorismate mutase / prephenate dehydratase: pheA.
- D-Ribose 5-phosphate => 5-Phospho-alpha-D-ribose 1-diphosphate. ATP + D-Ribose 5-phosphate <=> AMP + 5-Phospho-alpha-D-ribose 1-diphosphate (R01049, EC 2.7.6.1). Catalysed by ribose-phosphate pyrophosphokinase: prs (DR90_1719).
- L-Aspartate 4-semialdehyde => L-2,4-Diaminobutanoate. L-Glutamate + L-Aspartate 4-semialdehyde <=> 2-Oxoglutarate + L-2,4-Diaminobutanoate (R06977, EC 2.6.1.76). Catalysed by diaminobutyrate-2-oxoglutarate transaminase: dat (DR90_1548).
- 3-Methyl-2-oxobutanoic acid => alpha-Isopropylmalate. alpha-Isopropylmalate + CoA <=> Acetyl-CoA + 3-Methyl-2-oxobutanoic acid + H2O (R01213, EC 2.3.3.13). Catalysed by 2-isopropylmalate synthase: leuA (DR90_713).
- alpha-Isopropylmalate => (2R,3S)-3-Isopropylmalate. (2R,3S)-3-Isopropylmalate <=> alpha-Isopropylmalate (R10170, EC 4.2.1.33). Catalysed by 3-isopropylmalate/(R)-2-methylmalate dehydratase large subunit: leuC; 3-isopropylmalate/(R)-2-methylmalate dehydratase small subunit: leuD.
- (2R,3S)-3-Isopropylmalate => 4-Methyl-2-oxopentanoate. (2R,3S)-3-Isopropylmalate + NAD+ <=> 4-Methyl-2-oxopentanoate + CO2 + NADH + H+ (R10052, EC 1.1.1.85). Catalysed by 3-isopropylmalate dehydrogenase: leuB.
- L-Glutamate => L-Glutamine. ATP + L-Glutamate + Ammonia <=> ADP + Orthophosphate + L-Glutamine (R00253, EC 6.3.1.2). Catalysed by glutamine synthetase: glnA (DR90_815).
- Glycine <=> L-Serine. 5,10-Methylenetetrahydrofolate + Glycine + H2O <=> Tetrahydrofolate + L-Serine (R00945, EC 2.1.2.1). Catalysed by glycine hydroxymethyltransferase: glyA2 (DR90_325).
- L-Serine => Pyruvate. L-Serine <=> Pyruvate + Ammonia (R00220, EC 4.3.1.17, 4.3.1.19). Catalysed by L-serine dehydratase: DR90_856; threonine dehydratase: ilvA.
- 2-Oxoglutarate <=> L-Glutamate. L-Alanine + 2-Oxoglutarate <=> Pyruvate + L-Glutamate (R00258, EC 2.6.1.2). Catalysed by alanine-synthesizing transaminase: DR90_779.
- (S)-1-Pyrroline-5-carboxylate => L-Proline. L-Proline + NAD+ <=> (S)-1-Pyrroline-5-carboxylate + NADH + H+ (R01248, EC 1.5.1.2). Catalysed by pyrroline-5-carboxylate reductase: proC.
- O-Phospho-L-serine => L-Cysteine. O-Phospho-L-serine + Hydrogen sulfide <=> L-Cysteine + Orthophosphate (R07274, EC 2.5.1.47). Catalysed by cysteine synthase: cysK.
- O-Acetyl-L-serine => S-Sulfo-L-cysteine. O-Acetyl-L-serine + Thiosulfate <=> S-Sulfo-L-cysteine + Acetate (R03132, EC 2.5.1.144). Catalysed by S-sulfo-L-cysteine synthase (O-acetyl-L-serine-dependent): cysM (DR90_1747).
- L-Histidinol => L-Histidine. L-Histidinol + 2 NAD+ + H2O <=> L-Histidine + 2 NADH + 2 H+ (R01158, EC 1.1.1.23). Catalysed by histidinol dehydrogenase: hisD.
- L-Leucine <=> 4-Methyl-2-oxopentanoate. L-Leucine + 2-Oxoglutarate <=> 4-Methyl-2-oxopentanoate + L-Glutamate (R01090, EC 2.6.1.42). Catalysed by branched-chain amino acid aminotransferase: ilvE.

Name of this pathway: Biosynthesis of amino acids - Moraxella catarrhalis 25240
KEGG pathway mcs01230
Class: Pathway map

This map presents a modular architecture of the biosynthesis pathways of twenty amino acids, which may be viewed as consisting of the core part and its extensions. The core part is the KEGG module for conversion of three-carbon compounds from glyceraldehyde-3P to pyruvate, together with the pathways around serine and glycine. This KEGG module is the most conserved one in the KEGG MODULE database and is found in almost all the completely sequenced genomes. The extensions are the pathways containing the reaction modules RM001, RM033, RM032, and RM002 for biosynthesis of branched-chain amino acids (left) and basic amino acids (bottom), and the pathways for biosynthesis of histidine and aromatic amino acids (top right). It is interesting to note that the so-called essential amino acids that cannot be synthesized in human and other organisms generally appear in these extensions. Furthermore, the bottom extension of basic amino acids appears to be most divergent containing multiple pathways for lysine biosynthesis and multiple gene sets for arginine biosynthesis.

Modules complete in this genome:
- Valine/isoleucine biosynthesis, pyruvate => valine / 2-oxobutanoate => isoleucine (M00019)
- Serine biosynthesis, glycerate-3P => serine (M00020)
- Cysteine biosynthesis, serine => cysteine (M00021)
- Shikimate pathway, phosphoenolpyruvate + erythrose-4P => chorismate (M00022)
- Tryptophan biosynthesis, chorismate => tryptophan (M00023)
- Phenylalanine biosynthesis, chorismate => phenylpyruvate => phenylalanine (M00024)
- Histidine biosynthesis, PRPP => histidine (M00026)
- Tyrosine biosynthesis, chorismate => arogenate => tyrosine (M00040)
- Citrate cycle, first carbon oxidation, oxaloacetate => 2-oxoglutarate (M00010)
- PRPP biosynthesis, ribose-5P => PRPP (M00005)
- Threonine biosynthesis, aspartate => homoserine => threonine (M00018)
- Isoleucine biosynthesis, threonine => 2-oxobutanoate => isoleucine (M00570)
- Leucine biosynthesis, 2-oxoisovalerate => 2-oxoisocaproate (M00432)
- Arginine biosynthesis, ornithine => arginine (M00844)
